One subsystem of AGORA2 Staphylococcus aureus M1291, a genome-scale metabolic model of Staphylococcus aureus M1291, version 2.01: 177 reactions and 113 genes.

reaction | equation | compartment | EC | gene rule | PMID
Demand for ATP, Cytosolic | ATP + H2O → ADP + H+ + phosphate | cytosol | - | - | -
DNA replication | → DNA replication | cytosol | - | U7M_RS10845 and U7M_RS17060 and U7M_RS10950 and U7M_RS17065 and U7M_RS17045 and unknown gene and U7M_RS05980 and U7M_RS10280 and U7M_RS11430 and U7M_RS11275 and U7M_RS13160 and (U7M_RS05565 or U7M_RS14015 or U7M_RS07860) and unknown gene and U7M_RS06025 and U7M_RS09670 and U7M_RS10955 and U7M_RS11900 and U7M_RS17040 and U7M_RS09755 and U7M_RS13165 and U7M_RS11990 and U7M_RS10275 and U7M_RS09565 | -
Protein biosynthesis | → Protein biosynthesis | cytosol | - | (U7M_RS11340 or U7M_RS11375) and U7M_RS13135 and U7M_RS06055 and U7M_RS14695 and U7M_RS06360 and (U7M_RS06190 or U7M_RS0102930) and U7M_RS14650 and U7M_RS06370 and U7M_RS14755 and U7M_RS12120 and U7M_RS14765 and U7M_RS05570 and (U7M_RS10190 or U7M_RS14705) and U7M_RS14740 and U7M_RS11725 and unknown gene and U7M_RS14645 and U7M_RS14635 and U7M_RS06395 and U7M_RS14760 and U7M_RS09620 and U7M_RS11650 and U7M_RS14730 and U7M_RS14700 and U7M_RS14680 and U7M_RS06705 and U7M_RS14745 and U7M_RS06320 and U7M_RS14720 and U7M_RS14750 and U7M_RS14775 and U7M_RS14130 and U7M_RS11590 and U7M_RS09580 and U7M_RS14675 and U7M_RS14710 and U7M_RS14690 and U7M_RS06365 and U7M_RS11425 and U7M_RS14655 and U7M_RS14605 and U7M_RS06310 and U7M_RS13140 and U7M_RS11895 and U7M_RS06400 and U7M_RS11875 and unknown gene and U7M_RS05560 and U7M_RS09185 and U7M_RS11805 and U7M_RS09705 and U7M_RS14685 and U7M_RS17080 and U7M_RS09690 and U7M_RS14715 and (U7M_RS17575 or U7M_RS11220 or U7M_RS10185) and U7M_RS17110 and U7M_RS10755 and U7M_RS11735 and U7M_RS14725 and U7M_RS14735 and U7M_RS14610 and U7M_RS08345 and U7M_RS14770 and U7M_RS13145 and U7M_RS09470 and U7M_RS09785 and U7M_RS06150 and U7M_RS09190 and U7M_RS12070 and U7M_RS09870 and U7M_RS17035 and U7M_RS11655 and unknown gene and U7M_RS11880 and U7M_RS08985 and U7M_RS12265 | -
RNA transcription | → RNA transcription | cytosol | - | U7M_RS17135 and U7M_RS06385 and U7M_RS09835 and unknown gene and U7M_RS09665 and U7M_RS11270 and U7M_RS06380 and U7M_RS17140 and U7M_RS09700 and U7M_RS14640 and U7M_RS10770 and U7M_RS17030 and unknown gene | -
Boundary reactions, cytosol, leaves the system: 4-Hydroxy-benzyl alcohol; 5-deoxyribose; 5-Methylthio-D-ribose; S-Adenosyl-4-methylthio-2-oxobutanoate; Hydroquinone; Sodium; Biotin; 5-Deoxyadenosine; teichuronic acid (GlcA + GalNac, 45 repeating unit).
Boundary reactions, cytosol, both ways: 4,5-dihydroxy-2,3-pentanedione; Produced biomass; Peptidoglycan polymer (n-1 subunits); Sulfur.
Boundary reactions, extracellular space, both ways: 2-Oxobutanoate; 5-Aminosalicylic Acid (Mesalamine); Acetate; N-Acetyl-5-Aminosalicylic Acid; Acetaldehyde; N-acetyl-D-glucosamine; N-Acetylisoniazid; N-acetylneuraminate; (R)-Acetoin; Adenine; Adenosine; Adenosylcobalamin; 2-Oxoglutarate; D-alanine; L-alanine; L-alanyl-L-aspartate; L-alanyl-L-glutamine; L-alanyl-L-glutamate; L-alanylglycine; L-alanyl-L-histidine; L-alanyl-L-leucine; L-alanyl-L-threonine; L-arabinose; Arbutin; L-arginine; Arsenobetaine; arsenite; arsenate; L-aspartate; Biotin; benzoate; Benzamide; calcium(2+); Cob(I)alamin; Cadmium; L-cysteinylglycine; Choline; Choline sulfate; Citrate; Chloride; Carbon dioxide; Co2+; L-Carnitine; crotonobetaine; Cu2+; L-cysteine; Cytidine; 2-deoxyadenosine; Deoxycytidine; Gemcitabine; 2,2-Difluorodeoxyuridine; Deoxyguanosine; Diacetyl; Deoxyinosine; 2-deoxy-D-ribose; Deoxyuridine; Ethanol; formaldehyde; Fe2+; Fe3+; Ferrichrome; Folate; Formate; D-Fructose; L-Fucose 1-phosphate; D-Glucose 6-phosphate; D-Galactose; galactitol; D-Glucosamine; gamma-butyrobetaine; D-glucose; D-gluconate; L-glutamine; L-glutamate; Glycine; Glycyl-L-asparagine; Glycyl-L-aspartate; glycine betaine; Glycerol; Glycerol 3-phosphate; Gly-Cys; Glycyl-L-glutamine; Glycyl-L-glutamate; Glycylleucine; Glycyl-L-methionine; Glycylphenylalanine; Glycylproline; Glycyl-L-tyrosine; proton; Water; Hydrogen sulfide; Hg2+; L-histidine; L-isoleucine; Inosine; Isoniazid; potassium; D-lactate; L-lactate; Lactose; L-leucine; L-lysine; L-malate; Maltose; Maltohexaose; maltotriose; D-Mannose; D-Mannose 6-phosphate; methanol; D-Methionine; L-methionine; L-methionyl-L-alanine; L-methionine-R-sulfoxide; L-Methionine Sulfoxide; magnesium; Mn2+; D-Mannitol; Menaquinone 7; Menaquinone 8; Sodium; Nicotinate; Nicotinamide; Ammonium; nickel; Nitrite; Nitrate; O2; Ornithine; Lead; Protoheme; hydrogenphosphate; Pimelate; (R)-Pantothenate; Diphosphate; L-proline; Putrescine; R406; R788 (Fostamatinib); D-ribose; Riboflavin; Salicin; D-glucitol; D-serine; L-serine; Siroheme; sulfate; Spermidine; Succinate; Sucrose; Thiamin.
Boundary reactions, extracellular space, both ways: Thymidine; trimethylamine; Trimethylamine N-oxide; Trehalose; uracil; Urea; Uridine; L-valine; Xanthine; Zinc.

Genes: U7M_RS10845, U7M_RS17060, U7M_RS10950, U7M_RS17065, U7M_RS17045, U7M_RS05980, U7M_RS10280, U7M_RS11430, U7M_RS11275, U7M_RS13160, U7M_RS05565, U7M_RS14015, U7M_RS07860, U7M_RS06025, U7M_RS09670, U7M_RS10955, U7M_RS11900, U7M_RS17040, U7M_RS09755, U7M_RS13165, U7M_RS11990, U7M_RS10275, U7M_RS09565, U7M_RS11340, U7M_RS11375, U7M_RS13135, U7M_RS06055, U7M_RS14695, U7M_RS06360, U7M_RS06190, U7M_RS0102930, U7M_RS14650, U7M_RS06370, U7M_RS14755, U7M_RS12120, U7M_RS14765, U7M_RS05570, U7M_RS10190, U7M_RS14705, U7M_RS14740, U7M_RS11725, U7M_RS14645, U7M_RS14635, U7M_RS06395, U7M_RS14760, U7M_RS09620, U7M_RS11650, U7M_RS14730, U7M_RS14700, U7M_RS14680, U7M_RS06705, U7M_RS14745, U7M_RS06320, U7M_RS14720, U7M_RS14750, U7M_RS14775, U7M_RS14130, U7M_RS11590, U7M_RS09580, U7M_RS14675, U7M_RS14710, U7M_RS14690, U7M_RS06365, U7M_RS11425, U7M_RS14655, U7M_RS14605, U7M_RS06310, U7M_RS13140, U7M_RS11895, U7M_RS06400, U7M_RS11875, U7M_RS05560, U7M_RS09185, U7M_RS11805, U7M_RS09705, U7M_RS14685, U7M_RS17080, U7M_RS09690, U7M_RS14715, U7M_RS17575, U7M_RS11220, U7M_RS10185, U7M_RS17110, U7M_RS10755, U7M_RS11735, U7M_RS14725, U7M_RS14735, U7M_RS14610, U7M_RS08345, U7M_RS14770, U7M_RS13145, U7M_RS09470, U7M_RS09785, U7M_RS06150, U7M_RS09190, U7M_RS12070, U7M_RS09870, U7M_RS17035, U7M_RS11655, U7M_RS11880, U7M_RS08985, U7M_RS12265, U7M_RS17135, U7M_RS06385, U7M_RS09835, U7M_RS09665, U7M_RS11270, U7M_RS06380, U7M_RS17140, U7M_RS09700, U7M_RS14640, U7M_RS10770, U7M_RS17030

Subsystem: Exchange/demand reaction